One subsystem of Path2Models BMID000000140271, a genome-scale metabolic model of Ferrimonas balearica (strain DSM 9799 / CCM 4581 / PAT): 6 reactions and 1 gene.
The model assigns no subsystems; reactions are grouped by the KEGG pathway of their KEGG reaction, so a group may be only a fragment of its pathway. Arrows are two-way because the pipeline did not curate directions.

reaction | equation | compartment | EC | gene rule | PMID
4,5:9,10-diseco-3-hydroxy-5,9,17-trioxoandrosta-1(10),2-diene-4-oate hydrolase ( (2Z,4Z)-2-hydroxyhexa-2,4-dienoate-forming) | H2O + 3-Hydroxy-5,9,17-trioxo-4,5:9,10-disecoandrosta-1(10),2-dien-4-oate ⇌ H(+) + 2-Hydroxy-cis-hex-2,4-dienoate + 9,17-dioxo-1,2,3,4,10,19-hexanorandrostan-5-oate | intracellular | 3.7.1.17 | - | -
3,4-Dihydroxy-9,10-secoandrosta-1,3,5(10)-triene-9,17-dione:oxygen 4,5-oxidoreductase (decyclizing) | H(+) + 3-Hydroxy-5,9,17-trioxo-4,5:9,10-disecoandrosta-1(10),2-dien-4-oate ⇌ 3,4-dihydroxy-9,10-secoandrosta-1,3,5(10)-triene-9,17-dione + dioxygen | intracellular | 1.13.11.25 | - | -
3-hydroxy-9,10-secoandrosta-1,3,5(10)-triene-9,17-dione,FMNH2:oxygen oxidoreductase | H(+) + H2O + 3,4-dihydroxy-9,10-secoandrosta-1,3,5(10)-triene-9,17-dione + flavin mononucleotide ⇌ FMNH2 + dioxygen + 3-hydroxy-9,10-secoandrosta-1,3,5(10)-triene-9,17-dione | intracellular | 1.14.14.12 | - | -
R09885 | 3-hydroxy-9,10-secoandrosta-1,3,5(10)-triene-9,17-dione ⇌ 9alpha-hydroxyandrosta-1,4-diene-3,17-dione | intracellular | - | - | -
androsta-1,4-diene-3,17-dione,NADH:oxygen oxidoreductase (9alpha-hydroxylating) | H2O + 9alpha-hydroxyandrosta-1,4-diene-3,17-dione + NAD(+) ⇌ H(+) + NADH(2-) + androsta-1,4-diene-3,17-dione + dioxygen | intracellular | 1.14.13.142 | MetaCyc_GHY2_2829_MONOMER | -
androstenedione:acceptor Delta1-oxidoreductase | androstenedione + an oxidized electron acceptor ⇌ AH2 + androsta-1,4-diene-3,17-dione | intracellular | 1.3.99.4 | - | -

Subsystem: Steroid degradation